Exchange/demand reaction in Phocaeicola dorei DSM 17855
Subsystem of Bacteroides dorei DSM 17855 (cgj-tang/MAMBO_MCMC_run), a genome-scale metabolic model of Phocaeicola dorei DSM 17855. It holds 17 reactions and 107 genes.
The model file names no subsystems; reactions are grouped by the subsystem or pathway that their identifiers have in BiGG, VMH, KEGG or MetaCyc, so a group may be only a fragment of its pathway.

1. DM atp(c)
   ATP + H2O → ADP + H+ + phosphate  (cytosol)

2. DNA replication
   → DNA replication  (cytosol)
   Genes: (0000000.0.peg.1164 and 0000000.0.peg.1485 and 0000000.0.peg.1601 and 0000000.0.peg.1666 and 0000000.0.peg.1765 and 0000000.0.peg.2170 and 0000000.0.peg.2407 and 0000000.0.peg.2412 and 0000000.0.peg.2418 and 0000000.0.peg.2783 and 0000000.0.peg.2827 and 0000000.0.peg.2993 and 0000000.0.peg.3377 and 0000000.0.peg.346 and 0000000.0.peg.558 and 0000000.0.peg.691) or (0000000.0.peg.1485 and 0000000.0.peg.1601 and 0000000.0.peg.1666 and 0000000.0.peg.1721 and 0000000.0.peg.1765 and 0000000.0.peg.2170 and 0000000.0.peg.2407 and 0000000.0.peg.2412 and 0000000.0.peg.2418 and 0000000.0.peg.2783 and 0000000.0.peg.2827 and 0000000.0.peg.2993 and 0000000.0.peg.3377 and 0000000.0.peg.346 and 0000000.0.peg.558 and 0000000.0.peg.691) or (0000000.0.peg.1485 and 0000000.0.peg.1601 and 0000000.0.peg.1666 and 0000000.0.peg.1765 and 0000000.0.peg.1823 and 0000000.0.peg.2170 and 0000000.0.peg.2407 and 0000000.0.peg.2412 and 0000000.0.peg.2418 and 0000000.0.peg.2783 and 0000000.0.peg.2827 and 0000000.0.peg.2993 and 0000000.0.peg.3377 and 0000000.0.peg.346 and 0000000.0.peg.558 and 0000000.0.peg.691) or (0000000.0.peg.1485 and 0000000.0.peg.1601 and 0000000.0.peg.1666 and 0000000.0.peg.1765 and 0000000.0.peg.2170 and 0000000.0.peg.2245 and 0000000.0.peg.2407 and 0000000.0.peg.2412 and 0000000.0.peg.2418 and 0000000.0.peg.2783 and 0000000.0.peg.2827 and 0000000.0.peg.2993 and 0000000.0.peg.3377 and 0000000.0.peg.346 and 0000000.0.peg.558 and 0000000.0.peg.691) or (0000000.0.peg.1485 and 0000000.0.peg.1601 and 0000000.0.peg.1666 and 0000000.0.peg.1765 and 0000000.0.peg.2170 and 0000000.0.peg.2251 and 0000000.0.peg.2407 and 0000000.0.peg.2412 and 0000000.0.peg.2418 and 0000000.0.peg.2783 and 0000000.0.peg.2827 and 0000000.0.peg.2993 and 0000000.0.peg.3377 and 0000000.0.peg.346 and 0000000.0.peg.558 and 0000000.0.peg.691) or (0000000.0.peg.1485 and 0000000.0.peg.1601 and 0000000.0.peg.1666 and 0000000.0.peg.1765 and 0000000.0.peg.2170 and 0000000.0.peg.2307 and 0000000.0.peg.2407 and 0000000.0.peg.2412 and 0000000.0.peg.2418 and 0000000.0.peg.2783 and 0000000.0.peg.2827 and 0000000.0.peg.2993 and 0000000.0.peg.3377 and 0000000.0.peg.346 and 0000000.0.peg.558 and 0000000.0.peg.691) or (0000000.0.peg.1485 and 0000000.0.peg.1601 and 0000000.0.peg.1666 and 0000000.0.peg.1765 and 0000000.0.peg.2170 and 0000000.0.peg.2407 and 0000000.0.peg.2412 and 0000000.0.peg.2418 and 0000000.0.peg.2783 and 0000000.0.peg.2827 and 0000000.0.peg.2993 and 0000000.0.peg.3377 and 0000000.0.peg.346 and 0000000.0.peg.3536 and 0000000.0.peg.558 and 0000000.0.peg.691) or (0000000.0.peg.1485 and 0000000.0.peg.1601 and 0000000.0.peg.1666 and 0000000.0.peg.1765 and 0000000.0.peg.2170 and 0000000.0.peg.2407 and 0000000.0.peg.2412 and 0000000.0.peg.2418 and 0000000.0.peg.2783 and 0000000.0.peg.2827 and 0000000.0.peg.2993 and 0000000.0.peg.3377 and 0000000.0.peg.346 and 0000000.0.peg.558 and 0000000.0.peg.593 and 0000000.0.peg.691) or (0000000.0.peg.1485 and 0000000.0.peg.1601 and 0000000.0.peg.1666 and 0000000.0.peg.1765 and 0000000.0.peg.2170 and 0000000.0.peg.2407 and 0000000.0.peg.2412 and 0000000.0.peg.2418 and 0000000.0.peg.2783 and 0000000.0.peg.2827 and 0000000.0.peg.2993 and 0000000.0.peg.3377 and 0000000.0.peg.346 and 0000000.0.peg.558 and 0000000.0.peg.673 and 0000000.0.peg.675 and 0000000.0.peg.691) or (0000000.0.peg.1485 and 0000000.0.peg.1601 and 0000000.0.peg.1666 and 0000000.0.peg.1765 and 0000000.0.peg.2170 and 0000000.0.peg.2407 and 0000000.0.peg.2412 and 0000000.0.peg.2418 and 0000000.0.peg.2783 and 0000000.0.peg.2827 and 0000000.0.peg.2993 and 0000000.0.peg.3377 and 0000000.0.peg.346 and 0000000.0.peg.558 and 0000000.0.peg.691 and 0000000.0.peg.990)

3. Protein biosynthesis
   → Protein biosynthesis  (cytosol)
   Genes: 0000000.0.peg.1095 and 0000000.0.peg.1353 and 0000000.0.peg.1356 and 0000000.0.peg.1357 and 0000000.0.peg.1667 and 0000000.0.peg.1769 and 0000000.0.peg.1835 and 0000000.0.peg.1873 and 0000000.0.peg.1955 and 0000000.0.peg.2 and 0000000.0.peg.2098 and 0000000.0.peg.2139 and 0000000.0.peg.220 and 0000000.0.peg.223 and 0000000.0.peg.224 and 0000000.0.peg.225 and 0000000.0.peg.2279 and 0000000.0.peg.2399 and 0000000.0.peg.2436 and 0000000.0.peg.2437 and 0000000.0.peg.2519 and 0000000.0.peg.2618 and 0000000.0.peg.262 and 0000000.0.peg.2754 and 0000000.0.peg.2987 and 0000000.0.peg.3363 and 0000000.0.peg.34 and 0000000.0.peg.3798 and 0000000.0.peg.4084 and 0000000.0.peg.412 and 0000000.0.peg.4200 and 0000000.0.peg.4202 and 0000000.0.peg.4203 and 0000000.0.peg.4204 and 0000000.0.peg.4205 and 0000000.0.peg.4209 and 0000000.0.peg.4210 and 0000000.0.peg.4211 and 0000000.0.peg.4212 and 0000000.0.peg.4213 and 0000000.0.peg.4214 and 0000000.0.peg.4215 and 0000000.0.peg.4216 and 0000000.0.peg.4217 and 0000000.0.peg.4218 and 0000000.0.peg.4219 and 0000000.0.peg.4220 and 0000000.0.peg.4221 and 0000000.0.peg.4222 and 0000000.0.peg.4223 and 0000000.0.peg.4224 and 0000000.0.peg.4225 and 0000000.0.peg.4226 and 0000000.0.peg.4227 and 0000000.0.peg.4228 and 0000000.0.peg.4229 and 0000000.0.peg.4231 and 0000000.0.peg.4232 and 0000000.0.peg.4236 and 0000000.0.peg.4237 and 0000000.0.peg.4238 and 0000000.0.peg.4245 and 0000000.0.peg.4328 and 0000000.0.peg.508 and 0000000.0.peg.545 and 0000000.0.peg.546 and 0000000.0.peg.547 and 0000000.0.peg.668 and 0000000.0.peg.728 and 0000000.0.peg.730 and 0000000.0.peg.731 and 0000000.0.peg.77

4. RNA transcription
   → RNA transcription  (cytosol)
   Genes: 0000000.0.peg.1623 and 0000000.0.peg.1918 and 0000000.0.peg.2136 and 0000000.0.peg.2411 and 0000000.0.peg.248 and 0000000.0.peg.4060 and 0000000.0.peg.4201 and 0000000.0.peg.4234 and 0000000.0.peg.4235

Boundary reactions, cytosol, leaves the system: 4-Hydroxy-benzyl alcohol; S-Adenosyl-4-methylthio-2-oxobutanoate; Biotin; 5-Deoxyadenosine; KDO(2)-lipid IV(A) with laurate; Protoheme.

Boundary reactions, cytosol, both ways: 4,5-dihydroxy-2,3-pentanedione; 5,6-Dimethylbenzimidazole; Sulfur.

Boundary reactions, extracellular, leaves the system: Arabinotriose; Isocaproate; Isovalerate, 3-Methylbutanoate; Lead.

Genes: 0000000.0.peg.1164, 0000000.0.peg.1485, 0000000.0.peg.1601, 0000000.0.peg.1666, 0000000.0.peg.1765, 0000000.0.peg.2170, 0000000.0.peg.2407, 0000000.0.peg.2412, 0000000.0.peg.2418, 0000000.0.peg.2783, 0000000.0.peg.2827, 0000000.0.peg.2993, 0000000.0.peg.3377, 0000000.0.peg.346, 0000000.0.peg.558, 0000000.0.peg.691, 0000000.0.peg.1721, 0000000.0.peg.1823, 0000000.0.peg.2245, 0000000.0.peg.2251, 0000000.0.peg.2307, 0000000.0.peg.3536, 0000000.0.peg.593, 0000000.0.peg.673, 0000000.0.peg.675, 0000000.0.peg.990, 0000000.0.peg.1095, 0000000.0.peg.1353, 0000000.0.peg.1356, 0000000.0.peg.1357, 0000000.0.peg.1667, 0000000.0.peg.1769, 0000000.0.peg.1835, 0000000.0.peg.1873, 0000000.0.peg.1955, 0000000.0.peg.2, 0000000.0.peg.2098, 0000000.0.peg.2139, 0000000.0.peg.220, 0000000.0.peg.223, 0000000.0.peg.224, 0000000.0.peg.225, 0000000.0.peg.2279, 0000000.0.peg.2399, 0000000.0.peg.2436, 0000000.0.peg.2437, 0000000.0.peg.2519, 0000000.0.peg.2618, 0000000.0.peg.262, 0000000.0.peg.2754, 0000000.0.peg.2987, 0000000.0.peg.3363, 0000000.0.peg.34, 0000000.0.peg.3798, 0000000.0.peg.4084, 0000000.0.peg.412, 0000000.0.peg.4200, 0000000.0.peg.4202, 0000000.0.peg.4203, 0000000.0.peg.4204, 0000000.0.peg.4205, 0000000.0.peg.4209, 0000000.0.peg.4210, 0000000.0.peg.4211, 0000000.0.peg.4212, 0000000.0.peg.4213, 0000000.0.peg.4214, 0000000.0.peg.4215, 0000000.0.peg.4216, 0000000.0.peg.4217, 0000000.0.peg.4218, 0000000.0.peg.4219, 0000000.0.peg.4220, 0000000.0.peg.4221, 0000000.0.peg.4222, 0000000.0.peg.4223, 0000000.0.peg.4224, 0000000.0.peg.4225, 0000000.0.peg.4226, 0000000.0.peg.4227, 0000000.0.peg.4228, 0000000.0.peg.4229, 0000000.0.peg.4231, 0000000.0.peg.4232, 0000000.0.peg.4236, 0000000.0.peg.4237, 0000000.0.peg.4238, 0000000.0.peg.4245, 0000000.0.peg.4328, 0000000.0.peg.508, 0000000.0.peg.545, 0000000.0.peg.546, 0000000.0.peg.547, 0000000.0.peg.668, 0000000.0.peg.728, 0000000.0.peg.730, 0000000.0.peg.731, 0000000.0.peg.77, 0000000.0.peg.1623, 0000000.0.peg.1918, 0000000.0.peg.2136, 0000000.0.peg.2411, 0000000.0.peg.248, 0000000.0.peg.4060, 0000000.0.peg.4201, 0000000.0.peg.4234, 0000000.0.peg.4235